Path2Models BMID000000140409: Chlorocyclohexane and chlorobenzene degradation
Organism: Shewanella oneidensis (strain MR-1)
12 reactions and 5 genes.
The model assigns no subsystems; reactions are grouped by the KEGG pathway of their KEGG reaction, so a group may be only a fragment of its pathway. Arrows are two-way because the pipeline did not curate directions.

1. 4-carboxymethylenebut-2-en-4-olide lactonohydrolase (MNXR60298_i), EC 3.1.1.45
   H2O + trans-dienelactone <=> H(+) + maleylacetate  (intracellular)
   Genes: SO_1006 or MetaCyc_GK2N_5519_MONOMER or MetaCyc_GK2N_5552_MONOMER

2. 4-Carboxymethylenebut-2-en-4-olide lactonohydrolase (MNXR10798_i), EC 3.1.1.45
   H2O + 4-carboxylatomethylenebut-2-en-4-olide <=> H(+) + maleylacetate  (intracellular)
   Genes: SO_1006 or MetaCyc_GK2N_5519_MONOMER or MetaCyc_GK2N_5552_MONOMER

3. 1,3,4,6-tetrachloro-1,4-cyclohexadiene chlorohydrolase (MNXR12857_i), EC 3.8.1.5
   H2O + (3R,6R)-1,3,4,6-tetrachlorocyclohexa-1,4-diene <=> H(+) + 2,4,5-trichlorocyclohexa-2,5-dien-1-ol + Cl(-)  (intracellular)
   Genes: SO_1743

4. R05370 (MNXR16047_i), EC 3.8.1.5
   H2O + 2,4,5-trichlorocyclohexa-2,5-dien-1-ol <=> H(+) + Cl(-) + 2,5-dichloro-2,5-cyclohexadiene-1,4-diol  (intracellular)
   Genes: SO_1743

5. beta-hexachlorocyclohexane halidohydrolase (MNXR12293_i), EC 3.8.1.5
   H2O + beta-hexachlorocyclohexane <=> H(+) + Cl(-) + beta-2,3,4,5,6-Pentachlorocyclohexanol  (intracellular)
   Genes: SO_1743

6. beta-2,3,4,5,6-Pentachlorocyclohexanol halidohydrolase (MNXR12865_i), EC 3.8.1.5
   H2O + beta-2,3,4,5,6-Pentachlorocyclohexanol <=> H(+) + Cl(-) + beta-2,3,5,6-Tetrachloro-1,4-cyclohexanediol  (intracellular)
   Genes: SO_1743

7. 4-carboxymethylenebut-2-en-4-olide lactonohydrolase (MNXR60296_i), EC 3.1.1.45
   H2O + 2,5-dichloro-trans-dienelactone <=> H(+) + 2,5-dichloro-4-oxohex-2-enedioate(2-)  (intracellular)
   Genes: SO_1006

8. R05511 (MNXR16163_i), EC 3.1.1.45
   H2O + cis-2-chloro-4-carboxylatomethylenebut-2-en-1,4-olide <=> H(+) + 2-chloromaleylacetate  (intracellular)
   Genes: SO_1006

9. Protoanemonin lactonohydrolase (MNXR41907_i), EC 3.1.1.45
   H2O + protoanemonin <=> H(+) + cis-Acetylacrylate  (intracellular)
   Genes: SO_1006

10. R09132 (MNXR61042_i), EC 1.3.1.-
   H(+) + H(+) + NADH(2-) + tetrachlorocatechol <=> (1R,2S)-3,4,5,6-tetrachlorocyclohexa-3,5-diene-1,2-diol + NAD(+)  (intracellular)
   Genes: SO_4520

11. R09133 (MNXR61043_i), EC 1.3.1.-
   H(+) + H(+) + NADPH + tetrachlorocatechol <=> NADP(+) + (1R,2S)-3,4,5,6-tetrachlorocyclohexa-3,5-diene-1,2-diol  (intracellular)
   Genes: SO_4520

12. 2,3,5-trichlorodienelactone lactonohydrolase (MNXR61046_i), EC 3.1.1.45
   H2O + 2,3,5-Trichlorodienelactone <=> H(+) + 2,3,5-trichloromaleylacetic acid  (intracellular)
   Genes: SO_1006

Genes: SO_1006, MetaCyc_GK2N_5519_MONOMER, MetaCyc_GK2N_5552_MONOMER, SO_1743, SO_4520